Pathway: Fatty acid degradation - Rhodococcus sp. WB9
KEGG pathway rhwb00071
Organism: Rhodococcus sp. WB9 (Prokaryotes > Bacteria > Actinomycetota > Rhodococcus)
Derived from the reference map by orthology, which does not show that the pathway is active here.
Class: Metabolism > Lipid metabolism

[beta-Oxidation (module M00087, complete in this genome)]
1. Palmitoyl-CoA => trans-Hexadec-2-enoyl-CoA. Palmitoyl-CoA + FAD <=> trans-Hexadec-2-enoyl-CoA + FADH2 (R01279, EC 1.3.3.6, 1.3.8.7, 1.3.8.8). Catalysed by acyl-CoA oxidase: FND50_28455; acyl-CoA dehydrogenase: FND50_01325, FND50_02080, FND50_05485, FND50_05620, FND50_06600, FND50_11080, FND50_11810, FND50_14535, FND50_15610, FND50_20190, FND50_25840, FND50_27535, FND50_27825, FND50_29875, FND50_29900, FND50_32445, FND50_33390, FND50_33565, FND50_33570, FND50_34400; long-chain-acyl-CoA dehydrogenase: FND50_02025, FND50_16155, FND50_17085, FND50_29680, FND50_31455.
2. trans-Hexadec-2-enoyl-CoA <=> (S)-3-Hydroxyhexadecanoyl-CoA. (S)-3-Hydroxyhexadecanoyl-CoA <=> trans-Hexadec-2-enoyl-CoA + H2O (R04738, EC 4.2.1.17). Catalysed by enoyl-CoA hydratase: FND50_02705, FND50_14805, FND50_16985, FND50_26025; 3-hydroxyacyl-CoA dehydrogenase / enoyl-CoA hydratase / 3-hydroxybutyryl-CoA epimerase: FND50_03255, FND50_21130.
3. (S)-3-Hydroxyhexadecanoyl-CoA <=> 3-Oxopalmitoyl-CoA. (S)-3-Hydroxyhexadecanoyl-CoA + NAD+ <=> 3-Oxopalmitoyl-CoA + NADH + H+ (R04737, EC 1.1.1.35). Catalysed by 3-hydroxyacyl-CoA dehydrogenase / enoyl-CoA hydratase / 3-hydroxybutyryl-CoA epimerase: FND50_03255, FND50_21130; 3-hydroxyacyl-CoA dehydrogenase: FND50_17130.
4. 3-Oxopalmitoyl-CoA <=> Tetradecanoyl-CoA + Acetyl-CoA. Tetradecanoyl-CoA + Acetyl-CoA <=> CoA + 3-Oxopalmitoyl-CoA (R03991, EC 2.3.1.16). Catalysed by acetyl-CoA acyltransferase: FND50_02010, FND50_05130, FND50_05495, FND50_06240, FND50_08065, FND50_10045, FND50_11390, FND50_16495, FND50_20600, FND50_29665, FND50_32355, FND50_34410, FND50_34865.
5. Tetradecanoyl-CoA => trans-Tetradec-2-enoyl-CoA. Tetradecanoyl-CoA + FAD <=> trans-Tetradec-2-enoyl-CoA + FADH2 (R03990, EC 1.3.3.6, 1.3.8.7, 1.3.8.8). Catalysed by acyl-CoA oxidase: FND50_28455; acyl-CoA dehydrogenase: FND50_01325, FND50_02080, FND50_05485, FND50_05620, FND50_06600, FND50_11080, FND50_11810, FND50_14535, FND50_15610, FND50_20190, FND50_25840, FND50_27535, FND50_27825, FND50_29875, FND50_29900, FND50_32445, FND50_33390, FND50_33565, FND50_33570, FND50_34400; long-chain-acyl-CoA dehydrogenase: FND50_02025, FND50_16155, FND50_17085, FND50_29680, FND50_31455.
6. trans-Tetradec-2-enoyl-CoA <=> (S)-3-Hydroxytetradecanoyl-CoA. (S)-3-Hydroxytetradecanoyl-CoA <=> trans-Tetradec-2-enoyl-CoA + H2O (R04740, EC 4.2.1.17). Catalysed by enoyl-CoA hydratase: FND50_02705, FND50_14805, FND50_16985, FND50_26025; 3-hydroxyacyl-CoA dehydrogenase / enoyl-CoA hydratase / 3-hydroxybutyryl-CoA epimerase: FND50_03255, FND50_21130.
7. (S)-3-Hydroxytetradecanoyl-CoA <=> 3-Oxotetradecanoyl-CoA. (S)-3-Hydroxytetradecanoyl-CoA + NAD+ <=> 3-Oxotetradecanoyl-CoA + NADH (R04739, EC 1.1.1.35). Catalysed by 3-hydroxyacyl-CoA dehydrogenase / enoyl-CoA hydratase / 3-hydroxybutyryl-CoA epimerase: FND50_03255, FND50_21130; 3-hydroxyacyl-CoA dehydrogenase: FND50_17130.
8. 3-Oxotetradecanoyl-CoA <=> Lauroyl-CoA + Acetyl-CoA. Lauroyl-CoA + Acetyl-CoA <=> CoA + 3-Oxotetradecanoyl-CoA (R03858, EC 2.3.1.16). Catalysed by acetyl-CoA acyltransferase: FND50_02010, FND50_05130, FND50_05495, FND50_06240, FND50_08065, FND50_10045, FND50_11390, FND50_16495, FND50_20600, FND50_29665, FND50_32355, FND50_34410, FND50_34865.
9. Lauroyl-CoA => 2-trans-Dodecenoyl-CoA. Lauroyl-CoA + FAD <=> 2-trans-Dodecenoyl-CoA + FADH2 (R03857, EC 1.3.3.6, 1.3.8.7, 1.3.8.8). Catalysed by acyl-CoA oxidase: FND50_28455; acyl-CoA dehydrogenase: FND50_01325, FND50_02080, FND50_05485, FND50_05620, FND50_06600, FND50_11080, FND50_11810, FND50_14535, FND50_15610, FND50_20190, FND50_25840, FND50_27535, FND50_27825, FND50_29875, FND50_29900, FND50_32445, FND50_33390, FND50_33565, FND50_33570, FND50_34400; long-chain-acyl-CoA dehydrogenase: FND50_02025, FND50_16155, FND50_17085, FND50_29680, FND50_31455.
10. 2-trans-Dodecenoyl-CoA <=> (S)-3-Hydroxydodecanoyl-CoA. (S)-3-Hydroxydodecanoyl-CoA <=> 2-trans-Dodecenoyl-CoA + H2O (R04170, EC 4.2.1.17). Catalysed by enoyl-CoA hydratase: FND50_02705, FND50_14805, FND50_16985, FND50_26025; 3-hydroxyacyl-CoA dehydrogenase / enoyl-CoA hydratase / 3-hydroxybutyryl-CoA epimerase: FND50_03255, FND50_21130.
11. (S)-3-Hydroxydodecanoyl-CoA <=> 3-Oxododecanoyl-CoA. (S)-3-Hydroxydodecanoyl-CoA + NAD+ <=> 3-Oxododecanoyl-CoA + NADH + H+ (R04741, EC 1.1.1.35). Catalysed by 3-hydroxyacyl-CoA dehydrogenase / enoyl-CoA hydratase / 3-hydroxybutyryl-CoA epimerase: FND50_03255, FND50_21130; 3-hydroxyacyl-CoA dehydrogenase: FND50_17130.
12. 3-Oxododecanoyl-CoA <=> Decanoyl-CoA + Acetyl-CoA. Decanoyl-CoA + Acetyl-CoA <=> CoA + 3-Oxododecanoyl-CoA (R04742, EC 2.3.1.16). Catalysed by acetyl-CoA acyltransferase: FND50_02010, FND50_05130, FND50_05495, FND50_06240, FND50_08065, FND50_10045, FND50_11390, FND50_16495, FND50_20600, FND50_29665, FND50_32355, FND50_34410, FND50_34865.
13. Decanoyl-CoA => trans-Dec-2-enoyl-CoA. Decanoyl-CoA + FAD <=> trans-Dec-2-enoyl-CoA + FADH2 (R04754, EC 1.3.3.6, 1.3.8.7, 1.3.8.8). Catalysed by acyl-CoA oxidase: FND50_28455; acyl-CoA dehydrogenase: FND50_01325, FND50_02080, FND50_05485, FND50_05620, FND50_06600, FND50_11080, FND50_11810, FND50_14535, FND50_15610, FND50_20190, FND50_25840, FND50_27535, FND50_27825, FND50_29875, FND50_29900, FND50_32445, FND50_33390, FND50_33565, FND50_33570, FND50_34400; long-chain-acyl-CoA dehydrogenase: FND50_02025, FND50_16155, FND50_17085, FND50_29680, FND50_31455.
14. trans-Dec-2-enoyl-CoA <=> (S)-Hydroxydecanoyl-CoA. (S)-Hydroxydecanoyl-CoA <=> trans-Dec-2-enoyl-CoA + H2O (R04744, EC 4.2.1.17). Catalysed by enoyl-CoA hydratase: FND50_02705, FND50_14805, FND50_16985, FND50_26025; 3-hydroxyacyl-CoA dehydrogenase / enoyl-CoA hydratase / 3-hydroxybutyryl-CoA epimerase: FND50_03255, FND50_21130.
15. (S)-Hydroxydecanoyl-CoA <=> 3-Oxodecanoyl-CoA. (S)-Hydroxydecanoyl-CoA + NAD+ <=> 3-Oxodecanoyl-CoA + NADH + H+ (R04743, EC 1.1.1.35). Catalysed by 3-hydroxyacyl-CoA dehydrogenase: FND50_17130.
16. 3-Oxodecanoyl-CoA <=> Octanoyl-CoA + Acetyl-CoA. Octanoyl-CoA + Acetyl-CoA <=> CoA + 3-Oxodecanoyl-CoA (R03778, EC 2.3.1.16). Catalysed by acetyl-CoA acyltransferase: FND50_02010, FND50_05130, FND50_05495, FND50_06240, FND50_08065, FND50_10045, FND50_11390, FND50_16495, FND50_20600, FND50_29665, FND50_32355, FND50_34410, FND50_34865.
17. Octanoyl-CoA => trans-Oct-2-enoyl-CoA. Octanoyl-CoA + FAD <=> trans-Oct-2-enoyl-CoA + FADH2 (R03777, EC 1.3.3.6, 1.3.8.7, 1.3.8.8). Catalysed by acyl-CoA oxidase: FND50_28455; acyl-CoA dehydrogenase: FND50_01325, FND50_02080, FND50_05485, FND50_05620, FND50_06600, FND50_11080, FND50_11810, FND50_14535, FND50_15610, FND50_20190, FND50_25840, FND50_27535, FND50_27825, FND50_29875, FND50_29900, FND50_32445, FND50_33390, FND50_33565, FND50_33570, FND50_34400; long-chain-acyl-CoA dehydrogenase: FND50_02025, FND50_16155, FND50_17085, FND50_29680, FND50_31455.
18. trans-Oct-2-enoyl-CoA <=> (S)-3-Hydroxyoctanoyl-CoA. (S)-3-Hydroxyoctanoyl-CoA <=> trans-Oct-2-enoyl-CoA + H2O (R04746, EC 4.2.1.17). Catalysed by enoyl-CoA hydratase: FND50_02705, FND50_14805, FND50_16985, FND50_26025; 3-hydroxyacyl-CoA dehydrogenase / enoyl-CoA hydratase / 3-hydroxybutyryl-CoA epimerase: FND50_03255, FND50_21130.
19. (S)-3-Hydroxyoctanoyl-CoA <=> 3-Oxooctanoyl-CoA. (S)-3-Hydroxyoctanoyl-CoA + NAD+ <=> 3-Oxooctanoyl-CoA + NADH + H+ (R04745, EC 1.1.1.35). Catalysed by 3-hydroxyacyl-CoA dehydrogenase / enoyl-CoA hydratase / 3-hydroxybutyryl-CoA epimerase: FND50_03255, FND50_21130; 3-hydroxyacyl-CoA dehydrogenase: FND50_17130.
20. 3-Oxooctanoyl-CoA <=> Hexanoyl-CoA + Acetyl-CoA. Hexanoyl-CoA + Acetyl-CoA <=> CoA + 3-Oxooctanoyl-CoA (R04747, EC 2.3.1.16). Catalysed by acetyl-CoA acyltransferase: FND50_02010, FND50_05130, FND50_05495, FND50_06240, FND50_08065, FND50_10045, FND50_11390, FND50_16495, FND50_20600, FND50_29665, FND50_32355, FND50_34410, FND50_34865.
21. Hexanoyl-CoA => trans-Hex-2-enoyl-CoA. Hexanoyl-CoA + FAD <=> trans-Hex-2-enoyl-CoA + FADH2 (R04751, EC 1.3.3.6, 1.3.8.7, 1.3.8.8). Catalysed by acyl-CoA oxidase: FND50_28455; acyl-CoA dehydrogenase: FND50_01325, FND50_02080, FND50_05485, FND50_05620, FND50_06600, FND50_11080, FND50_11810, FND50_14535, FND50_15610, FND50_20190, FND50_25840, FND50_27535, FND50_27825, FND50_29875, FND50_29900, FND50_32445, FND50_33390, FND50_33565, FND50_33570, FND50_34400; long-chain-acyl-CoA dehydrogenase: FND50_02025, FND50_16155, FND50_17085, FND50_29680, FND50_31455.
22. trans-Hex-2-enoyl-CoA <=> (S)-Hydroxyhexanoyl-CoA. (S)-Hydroxyhexanoyl-CoA <=> trans-Hex-2-enoyl-CoA + H2O (R04749, EC 4.2.1.17). Catalysed by enoyl-CoA hydratase: FND50_02705, FND50_14805, FND50_16985, FND50_26025; 3-hydroxyacyl-CoA dehydrogenase / enoyl-CoA hydratase / 3-hydroxybutyryl-CoA epimerase: FND50_03255, FND50_21130.
23. (S)-Hydroxyhexanoyl-CoA <=> 3-Oxohexanoyl-CoA. (S)-Hydroxyhexanoyl-CoA + NAD+ <=> 3-Oxohexanoyl-CoA + NADH + H+ (R04748, EC 1.1.1.35). Catalysed by 3-hydroxyacyl-CoA dehydrogenase / enoyl-CoA hydratase / 3-hydroxybutyryl-CoA epimerase: FND50_03255, FND50_21130; 3-hydroxyacyl-CoA dehydrogenase: FND50_17130.
24. 3-Oxohexanoyl-CoA <=> Butanoyl-CoA + Acetyl-CoA. Acetyl-CoA + Butanoyl-CoA <=> CoA + 3-Oxohexanoyl-CoA (R01177, EC 2.3.1.16, 2.3.1.9). Catalysed by acetyl-CoA C-acetyltransferase: FND50_01725, FND50_03250, FND50_06265, FND50_08735, FND50_08980, FND50_10780, FND50_11525, FND50_21135, FND50_24670, FND50_25585, FND50_26425, FND50_27540, FND50_30890, FND50_32630, FND50_32835, FND50_32845, FND50_35230, FND50_35610; acetyl-CoA acyltransferase: FND50_02010, FND50_05130, FND50_05495, FND50_06240, FND50_08065, FND50_10045, FND50_11390, FND50_16495, FND50_20600, FND50_29665, FND50_32355, FND50_34410, FND50_34865.
25. Butanoyl-CoA => Crotonoyl-CoA. Butanoyl-CoA + FAD <=> FADH2 + Crotonoyl-CoA (R01175, EC 1.3.3.6, 1.3.8.7). Catalysed by acyl-CoA oxidase: FND50_28455; acyl-CoA dehydrogenase: FND50_01325, FND50_02080, FND50_05485, FND50_05620, FND50_06600, FND50_11080, FND50_11810, FND50_14535, FND50_15610, FND50_20190, FND50_25840, FND50_27535, FND50_27825, FND50_29875, FND50_29900, FND50_32445, FND50_33390, FND50_33565, FND50_33570, FND50_34400.
26. Crotonoyl-CoA <=> (S)-3-Hydroxybutanoyl-CoA. (S)-3-Hydroxybutanoyl-CoA <=> Crotonoyl-CoA + H2O (R03026, EC 4.2.1.17). Catalysed by enoyl-CoA hydratase: FND50_02705, FND50_14805, FND50_16985, FND50_26025; 3-hydroxyacyl-CoA dehydrogenase / enoyl-CoA hydratase / 3-hydroxybutyryl-CoA epimerase: FND50_03255, FND50_21130.
27. (S)-3-Hydroxybutanoyl-CoA <=> Acetoacetyl-CoA. (S)-3-Hydroxybutanoyl-CoA + NAD+ <=> Acetoacetyl-CoA + NADH + H+ (R01975, EC 1.1.1.35). Catalysed by 3-hydroxyacyl-CoA dehydrogenase / enoyl-CoA hydratase / 3-hydroxybutyryl-CoA epimerase: FND50_03255, FND50_21130; 3-hydroxyacyl-CoA dehydrogenase: FND50_17130.
28. Acetoacetyl-CoA <=> Acetyl-CoA. 2 Acetyl-CoA <=> CoA + Acetoacetyl-CoA (R00238, EC 2.3.1.16, 2.3.1.9). Catalysed by acetyl-CoA C-acetyltransferase: FND50_01725, FND50_03250, FND50_06265, FND50_08735, FND50_08980, FND50_10780, FND50_11525, FND50_21135, FND50_24670, FND50_25585, FND50_26425, FND50_27540, FND50_30890, FND50_32630, FND50_32835, FND50_32845, FND50_35230, FND50_35610; acetyl-CoA acyltransferase: FND50_02010, FND50_05130, FND50_05495, FND50_06240, FND50_08065, FND50_10045, FND50_11390, FND50_16495, FND50_20600, FND50_29665, FND50_32355, FND50_34410, FND50_34865.

[Further reactions]
* Hexadecanoic acid <=> Palmitoyl-CoA. ATP + Hexadecanoic acid + CoA <=> AMP + Palmitoyl-CoA + Diphosphate (R01280, EC 6.2.1.3). Catalysed by long-chain-fatty-acid---CoA ligase: FND50_01105, FND50_01215, FND50_05345, FND50_12585, FND50_20960, FND50_21140, FND50_23580, FND50_25795, FND50_25860, FND50_26000, FND50_27660, FND50_29655, FND50_31520, FND50_34810.
* (S)-3-Hydroxybutanoyl-CoA <=> (R)-3-Hydroxybutanoyl-CoA (R03276, EC 5.1.2.3). Catalysed by 3-hydroxyacyl-CoA dehydrogenase / enoyl-CoA hydratase / 3-hydroxybutyryl-CoA epimerase: FND50_03255, FND50_21130.
* Glutaryl-CoA => Crotonoyl-CoA. Glutaryl-CoA + FAD <=> FADH2 + Crotonoyl-CoA + CO2 (R02487, EC 1.3.8.6). Catalysed by glutaryl-CoA dehydrogenase: FND50_29715.
* Primary alcohol <=> Aldehyde. Primary alcohol + NAD+ <=> Aldehyde + NADH + H+ (R00623, EC 1.1.1.1). Catalysed by S-(hydroxymethyl)glutathione dehydrogenase / alcohol dehydrogenase: FND50_09160, FND50_24015, FND50_35095; alcohol dehydrogenase, propanol-preferring: FND50_06615, FND50_28940.
* Aldehyde <=> Fatty acid. Aldehyde + NAD+ + H2O <=> Fatty acid + NADH + H+ (R00631, EC 1.2.1.3). Catalysed by aldehyde dehydrogenase (NAD+): FND50_06165, FND50_08645, FND50_17015, FND50_21585, FND50_32705, FND50_33410, FND50_33505, FND50_33510, FND50_33610.
* Fatty acid => omega-Hydroxy fatty acid. Fatty acid + Oxygen + 2 Reduced rubredoxin + 2 H+ <=> omega-Hydroxy fatty acid + 2 Oxidized rubredoxin + H2O (R01347, EC 1.14.15.3). Catalysed by alkane 1-monooxygenase: FND50_30965.
* Oxidized rubredoxin => Reduced rubredoxin. 2 Reduced rubredoxin + NAD+ + H+ <=> 2 Oxidized rubredoxin + NADH (R02000, EC 1.18.1.3). Catalysed by 3-phenylpropionate/trans-cinnamate dioxygenase ferredoxin reductase component: FND50_04100, FND50_05420, FND50_24875, FND50_27215, FND50_30980.
* Reduced rubredoxin + Alkane => Primary alcohol + Oxidized rubredoxin. Alkane + 2 Reduced rubredoxin + Oxygen + 2 H+ <=> 2 Oxidized rubredoxin + Primary alcohol + H2O (R02281, EC 1.14.15.3). Catalysed by alkane 1-monooxygenase: FND50_30965.

[Modules complete in this genome]
* beta-Oxidation, acyl-CoA synthesis (M00086)
* beta-Oxidation (M00087)
